A KEGG organism pathway
Organism: Erythrobacter sp. SDW2 (Prokaryotes > Bacteria > Alphaproteobacteria > Erythrobacter)
The steps and any description are KEGG's general ones. This genome's genes are matched to them by orthology.
Only part of this genome's gene assignments is listed here.

Reaction sequence 1
1. Glycine + Lipoylprotein <=> [Protein]-S8-aminomethyldihydrolipoyllysine + CO2 (R03425, EC 1.4.4.2). Catalysed by glycine cleavage system P protein (glycine dehydrogenase) subunit 1: gcvPA (LY632_13805).
2. [Protein]-S8-aminomethyldihydrolipoyllysine + Tetrahydrofolate <=> Dihydrolipoylprotein + 5,10-Methylenetetrahydrofolate + Ammonia (R04125, EC 2.1.2.10). Catalysed by glycine cleavage system T protein (aminomethyltransferase): gcvT (LY632_13825).
3. Dihydrolipoylprotein => Lipoylprotein. Dihydrolipoylprotein + NAD+ <=> Lipoylprotein + NADH + H+ (R03815, EC 1.8.1.4). Catalysed by dihydrolipoyl dehydrogenase: lpdA (LY632_06810), lpdA (LY632_08615).
4. From the substrate of step 2: Glycine + Tetrahydrofolate => Ammonia + 5,10-Methylenetetrahydrofolate. Glycine + Tetrahydrofolate + NAD+ <=> 5,10-Methylenetetrahydrofolate + Ammonia + CO2 + NADH + H+ (R01221, EC 1.4.1.27). Catalysed by glycine cleavage system P protein (glycine dehydrogenase) subunit 1: gcvPA; dihydrolipoyl dehydrogenase: lpdA; glycine cleavage system T protein (aminomethyltransferase): gcvT; glycine cleavage system H protein: gcvH (LY632_13820).

Reaction sequence 2 (genes listed for only part of it)
1. 3-Phospho-D-glycerate <=> 3-Phosphonooxypyruvate. 3-Phospho-D-glycerate + NAD+ <=> 3-Phosphonooxypyruvate + NADH + H+ (R01513, EC 1.1.1.95). Catalysed by D-3-phosphoglycerate dehydrogenase / 2-oxoglutarate reductase: serA (LY632_12225).
2. 3-Phosphonooxypyruvate <=> O-Phospho-L-serine. Reaction R04173.
3. O-Phospho-L-serine => L-Serine. O-Phospho-L-serine + H2O <=> L-Serine + Orthophosphate (R00582, EC 3.1.3.3). Catalysed by phosphoserine phosphatase: serB (LY632_09250).

Further reactions
* L-Homoserine => O-Phospho-L-homoserine. ATP + L-Homoserine <=> ADP + O-Phospho-L-homoserine (R01771, EC 2.7.1.39). Catalysed by homoserine kinase type II: thrB (LY632_12695).
* O-Phospho-L-homoserine => L-Threonine. O-Phospho-L-homoserine + H2O <=> L-Threonine + Orthophosphate (R01466, EC 4.2.3.1). Catalysed by threonine synthase: thrC (LY632_11435).
* Glycine <=> L-2-Amino-3-oxobutanoic acid. Acetyl-CoA + Glycine <=> CoA + L-2-Amino-3-oxobutanoic acid (R00371, EC 2.3.1.29). Catalysed by glycine C-acetyltransferase: kbl (LY632_05335).
* Glycine => 5-Aminolevulinate. Succinyl-CoA + Glycine <=> 5-Aminolevulinate + CoA + CO2 (R00830, EC 2.3.1.37). Catalysed by 5-aminolevulinate synthase: hemA (LY632_00325), hemA (LY632_09990).
* L-Threonine => L-2-Amino-3-oxobutanoic acid. L-Threonine + NAD+ <=> L-2-Amino-3-oxobutanoic acid + NADH + H+ (R01465, EC 1.1.1.103). Catalysed by threonine 3-dehydrogenase: tdh (LY632_05340).
* L-Serine => L-Tryptophan. L-Serine + Indoleglycerol phosphate <=> L-Tryptophan + D-Glyceraldehyde 3-phosphate + H2O (R02722, EC 4.2.1.20). Catalysed by tryptophan synthase alpha chain: trpA (LY632_07185).
* 2-Phospho-D-glycerate <=> 3-Phospho-D-glycerate (R01518, EC 5.4.2.11). Catalysed by 2,3-bisphosphoglycerate-dependent phosphoglycerate mutase: gpmA (LY632_03180).

This pathway is Glycine, serine and threonine metabolism - Erythrobacter sp. SDW2.
KEGG pathway erys00260
Class: Metabolism > Amino acid metabolism

Serine is derived from 3-phospho-D-glycerate, an intermediate of glycolysis, and glycine is derived from serine. Threonine is an essential amino acid, which animals cannot synthesize. In bacteria and plants, threonine is derived from aspartate.
